Transport reactions in Homo sapiens (part 6 of 21)
Subsystem of blankName (saracardoso/Metabolic_Models), a genome-scale metabolic model of Homo sapiens. It holds 4034 reactions and 586 genes.

reaction | equation | compartment | EC | gene rule | PMID
MAR05968 | histidine [extracellular] + threonine [cytosol] → histidine [cytosol] + threonine [extracellular] | several | - | SLC7A9 and SLC7A6 and SLC3A1 | 14770309, 14770310
MAR05895 | histidine [cytosol] + Na+ [extracellular] + threonine [extracellular] → histidine [extracellular] + Na+ [cytosol] + threonine [cytosol] | several | - | SLC7A6 | 14770309, 14770310 Closed in the default model.
MAR05969 | histidine [extracellular] + homoserine [cytosol] → histidine [cytosol] + homoserine [extracellular] | several | - | SLC7A9 and SLC7A6 and SLC3A1 | 14770309, 14770310 Closed in the default model.
MAR05905 | histidine [cytosol] + isoleucine [extracellular] + Na+ [extracellular] → histidine [extracellular] + isoleucine [cytosol] + Na+ [cytosol] | several | - | SLC7A6 | 14770309, 14770310 Closed in the default model.
MAR05970 | histidine [extracellular] + isoleucine [cytosol] → histidine [cytosol] + isoleucine [extracellular] | several | - | SLC7A9 and SLC7A6 and SLC3A1 | 14770309, 14770310 Closed in the default model.
MAR06303 | H+ [cytosol] + histidine [cytosol] + lysine [mitochondria] → H+ [mitochondria] + histidine [mitochondria] + lysine [cytosol] | several | - | SLC25A2 | 14598172 Closed in the default model.
MAR06304 | histidine [mitochondria] + lysine [cytosol] + H+ [inner mitochondria] → H+ [mitochondria] + histidine [cytosol] + lysine [mitochondria] | several | - | SLC25A2 | 14598172 Closed in the default model.
MAR06313 | H+ [cytosol] + histidine [cytosol] + ornithine [mitochondria] → H+ [mitochondria] + histidine [mitochondria] + ornithine [cytosol] | several | - | SLC25A15 or SLC25A2 | 14598172 Closed in the default model.
MAR06314 | histidine [mitochondria] + ornithine [cytosol] + H+ [inner mitochondria] → H+ [mitochondria] + histidine [cytosol] + ornithine [mitochondria] | several | - | SLC25A15 or SLC25A2 | 14598172 Closed in the default model.
MAR06316 | citrulline [mitochondria] + histidine [cytosol] + H+ [inner mitochondria] → citrulline [cytosol] + H+ [mitochondria] + histidine [mitochondria] | several | - | SLC25A2 | 14598172 Closed in the default model.
MAR05891 | citrulline [cytosol] + Na+ [extracellular] + valine [extracellular] → citrulline [extracellular] + Na+ [cytosol] + valine [cytosol] | several | - | SLC7A6 | 14770309, 14770310 Closed in the default model.
MAR05983 | citrulline [extracellular] + valine [cytosol] → citrulline [cytosol] + valine [extracellular] | several | - | SLC7A9 and SLC7A6 and SLC3A1 | 14770309, 14770310 Closed in the default model.
MAR05896 | citrulline [cytosol] + Na+ [extracellular] + threonine [extracellular] → citrulline [extracellular] + Na+ [cytosol] + threonine [cytosol] | several | - | SLC7A6 | 14770309, 14770310 Closed in the default model.
MAR05984 | citrulline [extracellular] + threonine [cytosol] → citrulline [cytosol] + threonine [extracellular] | several | - | SLC7A9 and SLC7A6 and SLC3A1 | 14770309, 14770310 Closed in the default model.
MAR05901 | citrulline [cytosol] + homoserine [extracellular] + Na+ [extracellular] → citrulline [extracellular] + homoserine [cytosol] + Na+ [cytosol] | several | - | SLC7A6 | 14770309, 14770310 Closed in the default model.
MAR05985 | citrulline [extracellular] + homoserine [cytosol] → citrulline [cytosol] + homoserine [extracellular] | several | - | SLC7A9 and SLC7A6 and SLC3A1 | 14770309, 14770310 Closed in the default model.
MAR05906 | citrulline [cytosol] + isoleucine [extracellular] + Na+ [extracellular] → citrulline [extracellular] + isoleucine [cytosol] + Na+ [cytosol] | several | - | SLC7A6 | 14770309, 14770310 Closed in the default model.
MAR05986 | citrulline [extracellular] + isoleucine [cytosol] → citrulline [cytosol] + isoleucine [extracellular] | several | - | SLC7A9 and SLC7A6 and SLC3A1 | 14770309, 14770310 Closed in the default model.
MAR06305 | citrulline [cytosol] + H+ [cytosol] + lysine [mitochondria] → citrulline [mitochondria] + H+ [mitochondria] + lysine [cytosol] | several | - | SLC25A2 | 14598172 Closed in the default model.
MAR06306 | citrulline [mitochondria] + lysine [cytosol] + H+ [inner mitochondria] → citrulline [cytosol] + H+ [mitochondria] + lysine [mitochondria] | several | - | SLC25A2 | 14598172 Closed in the default model.
MAR06315 | citrulline [cytosol] + histidine [mitochondria] + H+ [inner mitochondria] → citrulline [mitochondria] + H+ [mitochondria] + histidine [cytosol] | several | - | SLC25A2 | 14598172 Closed in the default model.
MAR06317 | citrulline [mitochondria] + ornithine [cytosol] + H+ [inner mitochondria] → citrulline [cytosol] + H+ [mitochondria] + ornithine [mitochondria] | several | - | SLC25A15 or SLC25A2 | 14598172 Closed in the default model.
MAR06318 | citrulline [cytosol] + H+ [cytosol] + ornithine [mitochondria] → citrulline [mitochondria] + H+ [mitochondria] + ornithine [cytosol] | several | - | SLC25A15 or SLC25A2 | 14598172 Closed in the default model.
MAR06327 | citrulline [mitochondria] + H+ [inner mitochondria] → citrulline [cytosol] + H+ [mitochondria] | several | - | SLC25A15 or SLC25A2 | 14598172, 8132483 Closed in the default model.
MAR02226: Amino Acid-Polyamine-Organocation (Apc) Tcdb:2.A.3.8.15 | citrulline [cytosol] + ornithine [extracellular] → citrulline [extracellular] + ornithine [cytosol] | several | - | SLC7A9 | 14770309, 14770310 Closed in the default model.
MAR05844 | Na+ [extracellular] + ornithine [cytosol] + serine [extracellular] → Na+ [cytosol] + ornithine [extracellular] + serine [cytosol] | several | - | SLC7A6 | 14770309, 14770310 Closed in the default model.
MAR05094 | ornithine [extracellular] → ornithine [cytosol] | several | - | SLC7A2 or SLC38A4 or SLC7A1 or SLC7A3 | 14770310, 11004451, 15465786, 16082501, 17466261, 7718542, 10049700, 10072483, 10391915, 10574970, 11311135, 11389679, 11557028, 11564694, 11742812, 11827462, 12117417, 12824232, 14574404, 7690540, 9751058, 9759917, 12883891, 16288981, 1904693, 4424190, 6432599, 9868191 Closed in the default model.
MAR05849 | methionine [extracellular] + Na+ [extracellular] + ornithine [cytosol] → methionine [cytosol] + Na+ [cytosol] + ornithine [extracellular] | several | - | SLC7A6 | 14770309, 14770310 Closed in the default model.
MAR05519 | methionine [cytosol] + valine [extracellular] ⇌ methionine [extracellular] + valine [cytosol] | several | - | SLC7A5 | 14770309, 14770310
MAR05520 | methionine [cytosol] + threonine [extracellular] ⇌ methionine [extracellular] + threonine [cytosol] | several | - | SLC7A5 | 14770309, 14770310
MAR05522 | isoleucine [cytosol] + methionine [extracellular] ⇌ isoleucine [extracellular] + methionine [cytosol] | several | - | SLC7A5 | 14770309, 14770310
MAR05316 | isoleucine [extracellular] + Na+ [extracellular] → isoleucine [cytosol] + Na+ [cytosol] | several | - | SLC6A15 or SLC6A19 or SLC6A14 | 12930836, 17322374 Closed in the default model.
MAR05092 | isoleucine [cytosol] → isoleucine [extracellular] | several | - | (SLC7A8 and SLC3A2) or SLC7A2 or SLC7A5 or SLC36A1 or SLC7A1 or SLC43A1 or SLC7A7 or SLC7A3 or SLC43A2 | 12930836, 16288981, 911815, 10049700, 10574970, 11389679, 11557028, 11564694, 12824232, 14574404 Closed in the default model.
MAR05511 | isoleucine [cytosol] + serine [extracellular] ⇌ isoleucine [extracellular] + serine [cytosol] | several | - | SLC7A5 | 14770309, 14770310
MAR05549 | isoleucine [cytosol] + tyrosine [extracellular] ⇌ isoleucine [extracellular] + tyrosine [cytosol] | several | - | SLC7A5 | 14770309, 14770310
MAR05562 | isoleucine [cytosol] + leucine [extracellular] ⇌ isoleucine [extracellular] + leucine [cytosol] | several | - | SLC7A5 | 14770309, 14770310
MAR05567 | isoleucine [cytosol] + proline [extracellular] ⇌ isoleucine [extracellular] + proline [cytosol] | several | - | SLC7A5 | 14770309, 14770310
MAR05574 | isoleucine [cytosol] + valine [extracellular] ⇌ isoleucine [extracellular] + valine [cytosol] | several | - | SLC7A5 | 14770309, 14770310
MAR05576 | isoleucine [cytosol] + threonine [extracellular] ⇌ isoleucine [extracellular] + threonine [cytosol] | several | - | SLC7A5 | 14770309, 14770310
MAR05815 | isoleucine [extracellular] + Na+ [extracellular] + serine [cytosol] → isoleucine [cytosol] + Na+ [cytosol] + serine [extracellular] | several | - | SLC7A6 | 14770309, 14770310 Closed in the default model.
MAR05532 | isoleucine [cytosol] + tryptophan [extracellular] → isoleucine [extracellular] + tryptophan [cytosol] | several | - | SLC7A5 or ABCA1 | 14770309, 14770310 Closed in the default model.
MAR05816 | isoleucine [extracellular] + methionine [cytosol] + Na+ [extracellular] → isoleucine [cytosol] + methionine [extracellular] + Na+ [cytosol] | several | - | SLC7A6 | 14770309, 14770310 Closed in the default model.
MAR05541 | isoleucine [cytosol] + phenylalanine [extracellular] → isoleucine [extracellular] + phenylalanine [cytosol] | several | - | SLC7A5 or ABCA1 | 14770309, 14770310 Closed in the default model.
MAR05817 | isoleucine [extracellular] + Na+ [extracellular] + tryptophan [cytosol] → isoleucine [cytosol] + Na+ [cytosol] + tryptophan [extracellular] | several | - | SLC7A6 | 14770309, 14770310 Closed in the default model.
MAR05646 | isoleucine [cytosol] + Na+ [extracellular] + serine [extracellular] → isoleucine [extracellular] + Na+ [cytosol] + serine [cytosol] | several | - | SLC7A6 or SLC7A5 | 14770309, 14770310 Closed in the default model.
MAR05818 | isoleucine [extracellular] + Na+ [extracellular] + phenylalanine [cytosol] → isoleucine [cytosol] + Na+ [cytosol] + phenylalanine [extracellular] | several | - | SLC7A6 | 14770309, 14770310 Closed in the default model.
MAR05661 | isoleucine [cytosol] + methionine [extracellular] + Na+ [extracellular] → isoleucine [extracellular] + methionine [cytosol] + Na+ [cytosol] | several | - | SLC7A6 or SLC7A5 | 14770309, 14770310 Closed in the default model.
MAR05819 | isoleucine [extracellular] + Na+ [extracellular] + tyrosine [cytosol] → isoleucine [cytosol] + Na+ [cytosol] + tyrosine [extracellular] | several | - | SLC7A6 | 14770309, 14770310 Closed in the default model.
MAR05676 | isoleucine [cytosol] + Na+ [extracellular] + tryptophan [extracellular] → isoleucine [extracellular] + Na+ [cytosol] + tryptophan [cytosol] | several | - | SLC7A6 or SLC7A5 | 14770309, 14770310 Closed in the default model.
MAR05821 | isoleucine [extracellular] + leucine [cytosol] + Na+ [extracellular] → isoleucine [cytosol] + leucine [extracellular] + Na+ [cytosol] | several | - | SLC7A6 | 14770309, 14770310 Closed in the default model.
MAR05691 | isoleucine [cytosol] + Na+ [extracellular] + phenylalanine [extracellular] → isoleucine [extracellular] + Na+ [cytosol] + phenylalanine [cytosol] | several | - | SLC7A6 | 14770309, 14770310 Closed in the default model.
MAR05822 | isoleucine [extracellular] + Na+ [extracellular] + proline [cytosol] → isoleucine [cytosol] + Na+ [cytosol] + proline [extracellular] | several | - | SLC7A6 | 14770309, 14770310 Closed in the default model.
MAR05706 | isoleucine [cytosol] + Na+ [extracellular] + tyrosine [extracellular] → isoleucine [extracellular] + Na+ [cytosol] + tyrosine [cytosol] | several | - | SLC7A6 | 14770309, 14770310 Closed in the default model.
MAR05824 | isoleucine [extracellular] + Na+ [extracellular] + valine [cytosol] → isoleucine [cytosol] + Na+ [cytosol] + valine [extracellular] | several | - | SLC7A6 | 14770309, 14770310 Closed in the default model.
MAR05736 | isoleucine [cytosol] + leucine [extracellular] + Na+ [extracellular] → isoleucine [extracellular] + leucine [cytosol] + Na+ [cytosol] | several | - | SLC7A6 | 14770309, 14770310 Closed in the default model.
MAR05825 | isoleucine [extracellular] + Na+ [extracellular] + threonine [cytosol] → isoleucine [cytosol] + Na+ [cytosol] + threonine [extracellular] | several | - | SLC7A6 | 14770309, 14770310 Closed in the default model.
MAR05751 | isoleucine [cytosol] + Na+ [extracellular] + proline [extracellular] → isoleucine [extracellular] + Na+ [cytosol] + proline [cytosol] | several | - | SLC7A6 | 14770309, 14770310 Closed in the default model.
MAR05826 | homoserine [cytosol] + isoleucine [extracellular] + Na+ [extracellular] → homoserine [extracellular] + isoleucine [cytosol] + Na+ [cytosol] | several | - | SLC7A6 | 14770309, 14770310 Closed in the default model.
MAR06379 | homoserine [extracellular] + Na+ [extracellular] → homoserine [cytosol] + Na+ [cytosol] | several | - | SLC7A2 or SLC7A1 or SLC7A3 | 12845534, 10823827, 11452978, 15632147 Closed in the default model.
MAR05921 | homoserine [cytosol] + lysine [extracellular] → homoserine [extracellular] + lysine [cytosol] | several | - | SLC7A9 and SLC7A6 and SLC3A1 | 14770309, 14770310 Closed in the default model.
MAR06383 | H+ [cytosol] + homoserine [extracellular] + Na+ [extracellular] → H+ [extracellular] + homoserine [cytosol] + Na+ [cytosol] | several | - | SLC7A2 or SLC7A1 or SLC7A3 | 12845534 Closed in the default model.
MAR05953 | homoserine [cytosol] + ornithine [extracellular] → homoserine [extracellular] + ornithine [cytosol] | several | - | SLC7A9 and SLC7A6 and SLC3A1 | 14770309, 14770310 Closed in the default model.
MAR05854 | Na+ [extracellular] + ornithine [cytosol] + tryptophan [extracellular] → Na+ [cytosol] + ornithine [extracellular] + tryptophan [cytosol] | several | - | SLC7A6 | 14770309, 14770310 Closed in the default model.
MAR05579 | lysine [cytosol] + ornithine [extracellular] → lysine [extracellular] + ornithine [cytosol] | several | - | SLC7A6 or SLC7A5 | 14770309, 14770310 Closed in the default model.
MAR05071 | lysine [extracellular] → lysine [cytosol] | several | - | SLC7A2 or SLC38A4 or SLC7A1 or SLC7A3 | 17466261, 7718542, 10049700, 10072483, 10391915, 10574970, 11004451, 11311135, 11389679, 11557028, 11564694, 11742812, 11827462, 12117417, 12824232, 14574404, 14770310, 7690540, 9751058, 9759917, 12883891, 16288981, 1904693, 4424190, 6432599, 9868191, 15465786, 16082501 Closed in the default model.
MAR05842 | lysine [cytosol] + Na+ [extracellular] + serine [extracellular] → lysine [extracellular] + Na+ [cytosol] + serine [cytosol] | several | - | SLC7A6 or SLC3A1 or SLC7A7 | 14770309, 14770310 Closed in the default model.
MAR05910 | lysine [extracellular] + serine [cytosol] → lysine [cytosol] + serine [extracellular] | several | - | SLC7A9 and SLC7A6 and SLC3A1 | 14770309, 14770310 Closed in the default model.
MAR05847 | lysine [cytosol] + methionine [extracellular] + Na+ [extracellular] → lysine [extracellular] + methionine [cytosol] + Na+ [cytosol] | several | - | SLC7A6 | 14770309, 14770310 Closed in the default model.
MAR05911 | lysine [extracellular] + methionine [cytosol] → lysine [cytosol] + methionine [extracellular] | several | - | SLC7A9 and SLC7A6 and SLC3A1 | 14770309, 14770310 Closed in the default model.
MAR05852 | lysine [cytosol] + Na+ [extracellular] + tryptophan [extracellular] → lysine [extracellular] + Na+ [cytosol] + tryptophan [cytosol] | several | - | SLC7A6 | 14770309, 14770310 Closed in the default model.
MAR05912 | lysine [extracellular] + tryptophan [cytosol] → lysine [cytosol] + tryptophan [extracellular] | several | - | SLC7A9 and SLC7A6 and SLC3A1 | 14770309, 14770310 Closed in the default model.
MAR05857 | lysine [cytosol] + Na+ [extracellular] + phenylalanine [extracellular] → lysine [extracellular] + Na+ [cytosol] + phenylalanine [cytosol] | several | - | SLC7A6 | 14770309, 14770310 Closed in the default model.
MAR05913 | lysine [extracellular] + phenylalanine [cytosol] → lysine [cytosol] + phenylalanine [extracellular] | several | - | SLC7A9 and SLC7A6 and SLC3A1 | 14770309, 14770310 Closed in the default model.
MAR05862 | lysine [cytosol] + Na+ [extracellular] + tyrosine [extracellular] → lysine [extracellular] + Na+ [cytosol] + tyrosine [cytosol] | several | - | SLC7A6 | 14770309, 14770310 Closed in the default model.
MAR05914 | lysine [extracellular] + tyrosine [cytosol] → lysine [cytosol] + tyrosine [extracellular] | several | - | SLC7A9 and SLC7A6 and SLC3A1 | 14770309, 14770310 Closed in the default model.
MAR05872 | leucine [extracellular] + lysine [cytosol] + Na+ [extracellular] → leucine [cytosol] + lysine [extracellular] + Na+ [cytosol] | several | - | SLC7A6 | 14770309, 14770310 Closed in the default model.
MAR05535 | leucine [cytosol] + phenylalanine [extracellular] → leucine [extracellular] + phenylalanine [cytosol] | several | - | SLC7A5 or ABCA1 | 14770309, 14770310 Closed in the default model.
MAR05725 | leucine [extracellular] + Na+ [extracellular] + serine [cytosol] → leucine [cytosol] + Na+ [cytosol] + serine [extracellular] | several | - | SLC7A6 | 14770309, 14770310 Closed in the default model.
MAR05640 | leucine [cytosol] + Na+ [extracellular] + serine [extracellular] → leucine [extracellular] + Na+ [cytosol] + serine [cytosol] | several | - | SLC7A6 or SLC7A5 | 14770309, 14770310 Closed in the default model.
MAR05726 | leucine [extracellular] + methionine [cytosol] + Na+ [extracellular] → leucine [cytosol] + methionine [extracellular] + Na+ [cytosol] | several | - | SLC7A6 | 14770309, 14770310 Closed in the default model.
MAR05655 | leucine [cytosol] + methionine [extracellular] + Na+ [extracellular] → leucine [extracellular] + methionine [cytosol] + Na+ [cytosol] | several | - | SLC7A6 or SLC7A5 | 14770309, 14770310 Closed in the default model.
MAR05727 | leucine [extracellular] + Na+ [extracellular] + tryptophan [cytosol] → leucine [cytosol] + Na+ [cytosol] + tryptophan [extracellular] | several | - | SLC7A6 | 14770309, 14770310 Closed in the default model.
MAR05670 | leucine [cytosol] + Na+ [extracellular] + tryptophan [extracellular] → leucine [extracellular] + Na+ [cytosol] + tryptophan [cytosol] | several | - | SLC7A6 or SLC7A5 | 14770309, 14770310 Closed in the default model.
MAR05728 | leucine [extracellular] + Na+ [extracellular] + phenylalanine [cytosol] → leucine [cytosol] + Na+ [cytosol] + phenylalanine [extracellular] | several | - | SLC7A6 | 14770309, 14770310 Closed in the default model.
MAR05685 | leucine [cytosol] + Na+ [extracellular] + phenylalanine [extracellular] → leucine [extracellular] + Na+ [cytosol] + phenylalanine [cytosol] | several | - | SLC7A6 | 14770309, 14770310 Closed in the default model.
MAR05729 | leucine [extracellular] + Na+ [extracellular] + tyrosine [cytosol] → leucine [cytosol] + Na+ [cytosol] + tyrosine [extracellular] | several | - | SLC7A6 | 14770309, 14770310 Closed in the default model.
MAR05700 | leucine [cytosol] + Na+ [extracellular] + tyrosine [extracellular] → leucine [extracellular] + Na+ [cytosol] + tyrosine [cytosol] | several | - | SLC7A6 | 14770309, 14770310 Closed in the default model.
MAR05731 | leucine [extracellular] + Na+ [extracellular] + proline [cytosol] → leucine [cytosol] + Na+ [cytosol] + proline [extracellular] | several | - | SLC7A6 | 14770309, 14770310 Closed in the default model.
MAR05746 | leucine [cytosol] + Na+ [extracellular] + proline [extracellular] → leucine [extracellular] + Na+ [cytosol] + proline [cytosol] | several | - | SLC7A6 | 14770309, 14770310 Closed in the default model.
MAR05733 | leucine [extracellular] + Na+ [extracellular] + valine [cytosol] → leucine [cytosol] + Na+ [cytosol] + valine [extracellular] | several | - | SLC7A6 | 14770309, 14770310 Closed in the default model.
MAR05776 | leucine [cytosol] + Na+ [extracellular] + valine [extracellular] → leucine [extracellular] + Na+ [cytosol] + valine [cytosol] | several | - | SLC7A6 | 14770309, 14770310 Closed in the default model.
MAR05734 | leucine [extracellular] + Na+ [extracellular] + threonine [cytosol] → leucine [cytosol] + Na+ [cytosol] + threonine [extracellular] | several | - | SLC7A6 | 14770309, 14770310 Closed in the default model.
MAR05791 | leucine [cytosol] + Na+ [extracellular] + threonine [extracellular] → leucine [extracellular] + Na+ [cytosol] + threonine [cytosol] | several | - | SLC7A6 | 14770309, 14770310 Closed in the default model.
MAR05874 | leucine [extracellular] + Na+ [extracellular] + ornithine [cytosol] → leucine [cytosol] + Na+ [cytosol] + ornithine [extracellular] | several | - | SLC7A6 | 14770309, 14770310 Closed in the default model.
MAR05916 | leucine [cytosol] + lysine [extracellular] → leucine [extracellular] + lysine [cytosol] | several | - | SLC7A9 and SLC7A6 and SLC3A1 | 14770309, 14770310 Closed in the default model.
MAR09595 | chloride [extracellular] + leucine [extracellular] + 2 Na+ [extracellular] → chloride [cytosol] + leucine [cytosol] + 2 Na+ [cytosol] | several | - | SLC6A9 or SLC6A14 | - Closed in the default model.
MAR05948 | leucine [cytosol] + ornithine [extracellular] → leucine [extracellular] + ornithine [cytosol] | several | - | SLC7A9 and SLC7A6 and SLC3A1 | 14770309, 14770310 Closed in the default model.
MAR07151: Transport of Leucine by Y+Lat1 Or Y+Lat2 with Symporter of H | arginine [cytosol] + H+ [extracellular] + leucine [extracellular] → arginine [extracellular] + H+ [cytosol] + leucine [cytosol] | several | - | (SLC7A6 and SLC3A2) or (SLC7A7 and SLC3A2) | 11546643, 18195088
MAR05109 | leucine [cytosol] + H+ [inner mitochondria] → H+ [mitochondria] + leucine [mitochondria] | several | - | - | - Closed in the default model.
MAR01480: Transport of L-Leucine, Mitochondrial | leucine [cytosol] ⇌ leucine [mitochondria] | several | 1.1.1.28 | - | 11004451
MAR06859: Transport of 3, 4-Dihydroxy-L-Phenylalanine by Lat1 in Association with 4F2Hc, Across the Apical Surface of the Membranes | L-dopa [extracellular] + leucine [cytosol] → L-dopa [cytosol] + leucine [extracellular] | several | - | SLC7A5 and SLC3A2 | 19035290, 12634921, 11901210
MAR08081 | L-dopa [cytosol] → L-dopa [extracellular] | several | - | SLC16A10 | - Closed in the default model.
MAR09892: Leucine Transport by B0At3 | chloride [extracellular] + leucine [extracellular] + Na+ [extracellular] → chloride [cytosol] + leucine [cytosol] + Na+ [cytosol] | several | - | CLTRN and SLC6A18 | - Closed in the default model.
MAR06892: Transport of L-Cystine in Exchange of L-Leucine by B0, +At Transporter | cystine [extracellular] + leucine [cytosol] → cystine [cytosol] + leucine [extracellular] | several | - | SLC7A9 and SLC3A1 | 10958334, 19184091, 18195088, 11546643 Closed in the default model.
MAR09974: Transport of Methyl-Histidine by System L Transport (Lat1) | leucine [cytosol] + 3-Methylhistidine [extracellular] ⇌ leucine [extracellular] + 3-Methylhistidine [cytosol] | several | 3.1.1.4 | - | 2506342
MAR10162: Transport of 3-O-Methyldopa | leucine [cytosol] + 3-O-methyldopa [extracellular] ⇌ 3-O-methyldopa [cytosol] + leucine [extracellular] | several | - | - | 2095572
MAR11469: Transport of 3-Methoxy-Tyrosine into Mitochondrial | 3-O-methyldopa [cytosol] → 3-O-methyldopa [mitochondria] | several | - | - | - Closed in the default model.
MAR09973: Transport of Methyl-Histidine by System N Transport | Na+ [cytosol] + 3-Methylhistidine [cytosol] → Na+ [extracellular] + 3-Methylhistidine [extracellular] | several | 3.1.1.4 | - | 2506342 Closed in the default model.
MAR09975: Transport of Methyl-Histidine by System L Transport (Lat2) | phenylalanine [cytosol] + 3-Methylhistidine [extracellular] → phenylalanine [extracellular] + 3-Methylhistidine [cytosol] | several | 3.1.1.4 | - | 2506342 Closed in the default model.
MAR05319 | Na+ [extracellular] + phenylalanine [extracellular] → Na+ [cytosol] + phenylalanine [cytosol] | several | - | SLC7A2 or SLC38A1 or SLC38A2 or SLC38A4 or SLC7A1 or SLC7A3 or SLC6A19 or SLC6A14 | - Closed in the default model.
MAR05082 | phenylalanine [cytosol] → phenylalanine [extracellular] | several | - | (SLC7A8 and SLC3A2) or SLC7A2 or SLC7A5 or SLC16A10 or SLC36A1 or SLC7A1 or SLC43A1 or SLC7A7 or SLC7A3 or SLC43A2 | 12930836, 16288981, 911815, 10049700, 10574970, 11389679, 11557028, 11564694, 12824232, 14574404 Closed in the default model.
MAR05502 | phenylalanine [cytosol] + serine [extracellular] ⇌ phenylalanine [extracellular] + serine [cytosol] | several | - | SLC7A5 | 14770309, 14770310
MAR05523 | phenylalanine [cytosol] + tryptophan [extracellular] ⇌ phenylalanine [extracellular] + tryptophan [cytosol] | several | - | SLC7A5 | 14770309, 14770310
MAR05680 | Na+ [extracellular] + phenylalanine [extracellular] + serine [cytosol] → Na+ [cytosol] + phenylalanine [cytosol] + serine [extracellular] | several | - | SLC7A6 | 14770309, 14770310 Closed in the default model.
MAR05533 | phenylalanine [cytosol] + tyrosine [extracellular] → phenylalanine [extracellular] + tyrosine [cytosol] | several | - | SLC7A5 or ABCA1 | 14770309, 14770310 Closed in the default model.
MAR05681 | methionine [cytosol] + Na+ [extracellular] + phenylalanine [extracellular] → methionine [extracellular] + Na+ [cytosol] + phenylalanine [cytosol] | several | - | SLC7A6 | 14770309, 14770310 Closed in the default model.
MAR05650 | methionine [extracellular] + Na+ [extracellular] + serine [cytosol] → methionine [cytosol] + Na+ [cytosol] + serine [extracellular] | several | - | SLC7A6 or SLC7A5 | 14770309, 14770310 Closed in the default model.
MAR05635 | methionine [cytosol] + Na+ [extracellular] + serine [extracellular] → methionine [extracellular] + Na+ [cytosol] + serine [cytosol] | several | - | SLC7A6 or SLC7A5 | 14770309, 14770310 Closed in the default model.
MAR05651 | methionine [extracellular] + Na+ [extracellular] + tryptophan [cytosol] → methionine [cytosol] + Na+ [cytosol] + tryptophan [extracellular] | several | - | SLC7A6 or SLC7A5 | 14770309, 14770310 Closed in the default model.
MAR05666 | methionine [cytosol] + Na+ [extracellular] + tryptophan [extracellular] → methionine [extracellular] + Na+ [cytosol] + tryptophan [cytosol] | several | - | SLC7A6 or SLC7A5 | 14770309, 14770310 Closed in the default model.
MAR05652 | methionine [extracellular] + Na+ [extracellular] + phenylalanine [cytosol] → methionine [cytosol] + Na+ [cytosol] + phenylalanine [extracellular] | several | - | SLC7A6 or SLC7A5 | 14770309, 14770310 Closed in the default model.
MAR05696 | methionine [cytosol] + Na+ [extracellular] + tyrosine [extracellular] → methionine [extracellular] + Na+ [cytosol] + tyrosine [cytosol] | several | - | SLC7A6 | 14770309, 14770310 Closed in the default model.
MAR05653 | methionine [extracellular] + Na+ [extracellular] + tyrosine [cytosol] → methionine [cytosol] + Na+ [cytosol] + tyrosine [extracellular] | several | - | SLC7A6 or SLC7A5 | 14770309, 14770310 Closed in the default model.
MAR05741 | methionine [cytosol] + Na+ [extracellular] + proline [extracellular] → methionine [extracellular] + Na+ [cytosol] + proline [cytosol] | several | - | SLC7A6 | 14770309, 14770310 Closed in the default model.
MAR05656 | methionine [extracellular] + Na+ [extracellular] + proline [cytosol] → methionine [cytosol] + Na+ [cytosol] + proline [extracellular] | several | - | SLC7A6 or SLC7A5 | 14770309, 14770310 Closed in the default model.
MAR05771 | methionine [cytosol] + Na+ [extracellular] + valine [extracellular] → methionine [extracellular] + Na+ [cytosol] + valine [cytosol] | several | - | SLC7A6 | 14770309, 14770310 Closed in the default model.
MAR05658 | methionine [extracellular] + Na+ [extracellular] + valine [cytosol] → methionine [cytosol] + Na+ [cytosol] + valine [extracellular] | several | - | SLC7A6 or SLC7A5 | 14770309, 14770310 Closed in the default model.
MAR05786 | methionine [cytosol] + Na+ [extracellular] + threonine [extracellular] → methionine [extracellular] + Na+ [cytosol] + threonine [cytosol] | several | - | SLC7A6 | 14770309, 14770310 Closed in the default model.
MAR05659 | methionine [extracellular] + Na+ [extracellular] + threonine [cytosol] → methionine [cytosol] + Na+ [cytosol] + threonine [extracellular] | several | - | SLC7A6 or SLC7A5 | 14770309, 14770310 Closed in the default model.
MAR05943 | methionine [cytosol] + ornithine [extracellular] → methionine [extracellular] + ornithine [cytosol] | several | - | SLC7A9 and SLC7A6 and SLC3A1 | 14770309, 14770310 Closed in the default model.
MAR09597 | chloride [extracellular] + methionine [extracellular] + 2 Na+ [extracellular] → chloride [cytosol] + methionine [cytosol] + 2 Na+ [cytosol] | several | - | SLC6A9 or SLC6A14 | - Closed in the default model.
MAR05112 | methionine [cytosol] → methionine [mitochondria] | several | - | - | 911815, 12930836, 16288981 Closed in the default model.
MAR07153: Transport of Methionine by Y+Lat1 Or Y+Lat2 with Symporter of H | arginine [cytosol] + H+ [extracellular] + methionine [extracellular] → arginine [extracellular] + H+ [cytosol] + methionine [cytosol] | several | - | (SLC7A6 and SLC3A2) or (SLC7A7 and SLC3A2) | 11546643, 18195088
MAR09895: Methionine Transport by B0At3 | chloride [extracellular] + methionine [extracellular] + Na+ [extracellular] → chloride [cytosol] + methionine [cytosol] + Na+ [cytosol] | several | - | CLTRN and SLC6A18 | - Closed in the default model.
MAR05859 | Na+ [extracellular] + ornithine [cytosol] + phenylalanine [extracellular] → Na+ [cytosol] + ornithine [extracellular] + phenylalanine [cytosol] | several | - | SLC7A6 | 14770309, 14770310 Closed in the default model.
MAR05942 | ornithine [extracellular] + serine [cytosol] → ornithine [cytosol] + serine [extracellular] | several | - | SLC7A9 and SLC7A6 and SLC3A1 | 14770309, 14770310 Closed in the default model.
MAR05864 | Na+ [extracellular] + ornithine [cytosol] + tyrosine [extracellular] → Na+ [cytosol] + ornithine [extracellular] + tyrosine [cytosol] | several | - | SLC7A6 | 14770309, 14770310 Closed in the default model.
MAR05944 | ornithine [extracellular] + tryptophan [cytosol] → ornithine [cytosol] + tryptophan [extracellular] | several | - | SLC7A9 and SLC7A6 and SLC3A1 | 14770309, 14770310 Closed in the default model.
MAR05879 | Na+ [extracellular] + ornithine [cytosol] + proline [extracellular] → Na+ [cytosol] + ornithine [extracellular] + proline [cytosol] | several | - | SLC7A6 | 14770309, 14770310 Closed in the default model.
MAR05945 | ornithine [extracellular] + phenylalanine [cytosol] → ornithine [cytosol] + phenylalanine [extracellular] | several | - | SLC7A9 and SLC7A6 and SLC3A1 | 14770309, 14770310 Closed in the default model.
MAR05889 | Na+ [extracellular] + ornithine [cytosol] + valine [extracellular] → Na+ [cytosol] + ornithine [extracellular] + valine [cytosol] | several | - | SLC7A6 | 14770309, 14770310 Closed in the default model.
MAR05946 | ornithine [extracellular] + tyrosine [cytosol] → ornithine [cytosol] + tyrosine [extracellular] | several | - | SLC7A9 and SLC7A6 and SLC3A1 | 14770309, 14770310 Closed in the default model.
MAR05894 | Na+ [extracellular] + ornithine [cytosol] + threonine [extracellular] → Na+ [cytosol] + ornithine [extracellular] + threonine [cytosol] | several | - | SLC7A6 | 14770309, 14770310 Closed in the default model.
MAR05949 | ornithine [extracellular] + proline [cytosol] → ornithine [cytosol] + proline [extracellular] | several | - | SLC7A9 and SLC7A6 and SLC3A1 | 14770309, 14770310
MAR05904 | isoleucine [extracellular] + Na+ [extracellular] + ornithine [cytosol] → isoleucine [cytosol] + Na+ [cytosol] + ornithine [extracellular] | several | - | SLC7A6 | 14770309, 14770310 Closed in the default model.
MAR05781 | isoleucine [cytosol] + Na+ [extracellular] + valine [extracellular] → isoleucine [extracellular] + Na+ [cytosol] + valine [cytosol] | several | - | SLC7A6 | 14770309, 14770310 Closed in the default model.
MAR05902 | isoleucine [extracellular] + lysine [cytosol] + Na+ [extracellular] → isoleucine [cytosol] + lysine [extracellular] + Na+ [cytosol] | several | - | SLC7A6 | 14770309, 14770310 Closed in the default model.
MAR05796 | isoleucine [cytosol] + Na+ [extracellular] + threonine [extracellular] → isoleucine [extracellular] + Na+ [cytosol] + threonine [cytosol] | several | - | SLC7A6 | 14770309, 14770310 Closed in the default model.
MAR09594 | chloride [extracellular] + isoleucine [extracellular] + 2 Na+ [extracellular] → chloride [cytosol] + isoleucine [cytosol] + 2 Na+ [cytosol] | several | - | SLC6A9 or SLC6A14 | - Closed in the default model.
MAR05922 | isoleucine [cytosol] + lysine [extracellular] → isoleucine [extracellular] + lysine [cytosol] | several | - | SLC7A9 and SLC7A6 and SLC3A1 | 14770309, 14770310 Closed in the default model.
MAR09891: Iso-Leucine Transport by B0At3 | chloride [extracellular] + isoleucine [extracellular] + Na+ [extracellular] → chloride [cytosol] + isoleucine [cytosol] + Na+ [cytosol] | several | - | CLTRN and SLC6A18 | - Closed in the default model.
MAR05954 | isoleucine [cytosol] + ornithine [extracellular] → isoleucine [extracellular] + ornithine [cytosol] | several | - | SLC7A9 and SLC7A6 and SLC3A1 | 14770309, 14770310 Closed in the default model.
MAR06301 | lysine [mitochondria] + ornithine [cytosol] + H+ [inner mitochondria] → H+ [mitochondria] + lysine [cytosol] + ornithine [mitochondria] | several | - | SLC25A15 or SLC25A2 | 14598172 Closed in the default model.
MAR05877 | lysine [cytosol] + Na+ [extracellular] + proline [extracellular] → lysine [extracellular] + Na+ [cytosol] + proline [cytosol] | several | - | SLC7A6 | 14770309, 14770310 Closed in the default model.
MAR05917 | lysine [extracellular] + proline [cytosol] → lysine [cytosol] + proline [extracellular] | several | - | SLC7A9 and SLC7A6 and SLC3A1 | 14770309, 14770310 Closed in the default model.
MAR05887 | lysine [cytosol] + Na+ [extracellular] + valine [extracellular] → lysine [extracellular] + Na+ [cytosol] + valine [cytosol] | several | - | SLC7A6 | 14770309, 14770310 Closed in the default model.
MAR05919 | lysine [extracellular] + valine [cytosol] → lysine [cytosol] + valine [extracellular] | several | - | SLC7A9 and SLC7A6 and SLC3A1 | 14770309, 14770310
MAR05892 | lysine [cytosol] + Na+ [extracellular] + threonine [extracellular] → lysine [extracellular] + Na+ [cytosol] + threonine [cytosol] | several | - | SLC7A6 | 14770309, 14770310 Closed in the default model.
MAR05920 | lysine [extracellular] + threonine [cytosol] → lysine [cytosol] + threonine [extracellular] | several | - | SLC7A9 and SLC7A6 and SLC3A1 | 14770309, 14770310 Closed in the default model.
MAR06302 | lysine [cytosol] + ornithine [mitochondria] + H+ [inner mitochondria] → H+ [mitochondria] + lysine [mitochondria] + ornithine [cytosol] | several | - | SLC25A15 or SLC25A2 | 14598172 Closed in the default model.
MAR06321 | H+ [cytosol] + lysine [mitochondria] → H+ [mitochondria] + lysine [cytosol] | several | - | SLC25A15 or SLC25A2 | 14598172, 8132483 Closed in the default model.
MAR08016 | lysine [cytosol] → lysine [peroxisome] | several | - | - | -
MAR08918 | lysine [cytosol] ⇌ lysine [nucleus] | several | - | - | -
MAR05091 | threonine [extracellular] → threonine [cytosol] | several | - | (SLC7A8 and SLC3A2) or SLC7A2 or SLC7A5 or SLC36A1 or SLC7A10 or SLC7A1 or SLC43A1 or SLC7A7 or SLC7A3 or SLC43A2 | 12930836, 16288981, 911815, 10049700, 10574970, 11389679, 11557028, 11564694, 12824232, 14574404 Closed in the default model.
MAR05509 | serine [cytosol] + threonine [extracellular] ⇌ serine [extracellular] + threonine [cytosol] | several | - | SLC7A5 | 14770309, 14770310
MAR05079 | serine [extracellular] → serine [cytosol] | several | - | (SLC7A8 and SLC3A2) or SLC7A2 or SLC7A5 or SLC36A1 or SLC7A10 or SLC7A1 or SLC43A1 or SLC7A7 or SLC7A3 or SLC43A2 | 12930836, 16288981, 911815, 10049700, 10574970, 11389679, 11557028, 11564694, 12824232, 14574404 Closed in the default model.
MAR05501 | serine [cytosol] + tryptophan [extracellular] ⇌ serine [extracellular] + tryptophan [cytosol] | several | - | SLC7A5 | 14770309, 14770310
MAR05503 | serine [cytosol] + tyrosine [extracellular] ⇌ serine [extracellular] + tyrosine [cytosol] | several | - | SLC7A5 | 14770309, 14770310
MAR05508 | serine [cytosol] + valine [extracellular] ⇌ serine [extracellular] + valine [cytosol] | several | - | SLC7A5 | 14770309, 14770310
MAR05636 | Na+ [extracellular] + serine [extracellular] + tryptophan [cytosol] → Na+ [cytosol] + serine [cytosol] + tryptophan [extracellular] | several | - | SLC7A6 or SLC7A5 | 14770309, 14770310 Closed in the default model.
MAR05665 | Na+ [extracellular] + serine [cytosol] + tryptophan [extracellular] → Na+ [cytosol] + serine [extracellular] + tryptophan [cytosol] | several | - | SLC7A6 or SLC7A5 | 14770309, 14770310 Closed in the default model.
MAR05637 | Na+ [extracellular] + phenylalanine [cytosol] + serine [extracellular] → Na+ [cytosol] + phenylalanine [extracellular] + serine [cytosol] | several | - | SLC7A6 or SLC7A5 | 14770309, 14770310 Closed in the default model.
MAR05682 | Na+ [extracellular] + phenylalanine [extracellular] + tryptophan [cytosol] → Na+ [cytosol] + phenylalanine [cytosol] + tryptophan [extracellular] | several | - | SLC7A6 | 14770309, 14770310 Closed in the default model.
MAR05536 | phenylalanine [cytosol] + proline [extracellular] → phenylalanine [extracellular] + proline [cytosol] | several | - | SLC7A5 or ABCA1 | 14770309, 14770310 Closed in the default model.
MAR05683 | Na+ [extracellular] + phenylalanine [extracellular] + tyrosine [cytosol] → Na+ [cytosol] + phenylalanine [cytosol] + tyrosine [extracellular] | several | - | SLC7A6 | 14770309, 14770310 Closed in the default model.